Model Exported from COBRA Toolbox (SysBioGTU/iPc610-PrevotellaCopri): Biotin Metabolism
Organism: an organism or community that the file does not name
13 reactions and 8 genes.

1. biotin-[acetyl-CoA-carboxylase] ligase (BACCL), EC 6.2.1.11, 6.3.4.10, 6.3.4.11
   H+ + ATP(4-) + Biotin -> Diphosphate + Biotinyl-5'-AMP  (cytoplasm)
   Genes: PREVCOP_05149
   Note: Included by getModelFromHomology

2. holocarboxylase synthestase (biotin protein ligase) (BTNPL)
   Biotinyl-5'-AMP + Apocarboxylase (Lys residue) -> H+ + AMP + Holocarboxylase (biotin covalent bound to Lys residue of apoC)  (cytoplasm)
   Genes: PREVCOP_04169 or PREVCOP_04169
   Note: Included by getModelFromHomology

3. Malonyl-CoA methyltransferase BioC (MALCOAMT)
   Malonyl-CoA + S-Adenosyl-L-methionine -> S-Adenosyl-L-homocysteine + Malonyl-CoA methyl ester  (cytoplasm)

4. Malonyl-CoA condensation catalyzed by FabH (MALCOACD)
   H+ + Malonyl-[acyl-carrier protein] + Malonyl-CoA methyl ester -> CoA + 3-ketoglutaryl-ACP methyl ester + CO2  (cytoplasm)
   Genes: fabHAfabH or fabHAfabH
   Note: Included by getModelFromHomology

5. 3-ketoacyl-ACP-reductase (FabG) (3OAACPR1)
   H+ + NADPH + 3-ketoglutaryl-ACP methyl ester -> NADP+ + 3-hydroxyglutaryl-ACP methyl ester  (cytoplasm)
   Genes: PREVCOP_04567
   Note: Included by getModelFromHomology

6. 3-hydroxyacyl-ACP-dehydratase (FabZ) (3HACPR1)
   3-hydroxyglutaryl-ACP methyl ester -> H2O + Enoylglutaryl-ACP methyl ester  (cytoplasm)
   Genes: lpxCfabZ
   Note: Included by getModelFromHomology

7. Enoyl-ACP-reductase (FabI) (EACPR1)
   H+ + NADPH + Enoylglutaryl-ACP methyl ester -> NADP+ + Glutaryl-ACP methyl ester  (cytoplasm)
   Genes: PREVCOP_05381
   Note: Included by getModelFromHomology

8. Glutaryl-ACP condensation catalyzed by FabB or FabF (GACPCD)
   H+ + Malonyl-[acyl-carrier protein] + Glutaryl-ACP methyl ester -> acyl carrier protein + 3-ketopimeloyl-ACP methyl ester + CO2  (cytoplasm)
   Genes: fabF
   Note: Included by getModelFromHomology

9. 3-ketoacyl-ACP-reductase (FabG) (3OAACPR2)
   H+ + NADPH + 3-ketopimeloyl-ACP methyl ester -> NADP+ + 3-hydroxypimeloyl-ACP methyl ester  (cytoplasm)
   Genes: PREVCOP_04567
   Note: Included by getModelFromHomology

10. 3-hydroxyacyl-ACP-dehydratase (FabZ) (3HACPR2)
   3-hydroxypimeloyl-ACP methyl ester -> H2O + Enoylpimeloyl-ACP methyl ester  (cytoplasm)
   Genes: lpxCfabZ
   Note: Included by getModelFromHomology

11. Enoyl-ACP-reductase (FabI) (EACPR2)
   H+ + NADPH + Enoylpimeloyl-ACP methyl ester -> NADP+ + Pimeloyl-ACP methyl ester  (cytoplasm)
   Genes: PREVCOP_05381
   Note: Included by getModelFromHomology

12. Cleavage of ester from pimeloyl-ACP methyl ester (BioH) (PMACPME)
   H2O + Pimeloyl-ACP methyl ester -> H+ + Pimeloyl-ACP + Methanol  (cytoplasm)

13. 8-amino-7-oxononanoate synthase (pimeloyl-ACP) (AOXSr2), EC 2.3.1.47
   H+ + L-Alanine + Pimeloyl-ACP <-> acyl carrier protein + CO2 + 8-Amino-7-oxononanoate  (cytoplasm)
   Genes: PREVCOP_06445
   Note: Included by getModelFromHomology